# Cobalamin transport and metabolism - Citrobacter freundii complex sp. CFNIH3
KEGG pathway cfq04980
Organism: Citrobacter freundii complex sp. CFNIH3 (Prokaryotes > Bacteria > Enterobacteria > Citrobacter)
Genes are placed on KEGG's reference pathway by orthology. The organism may not use every step.
Class: Organismal Systems > Digestive system

Interactions and regulation (reference wiring, genes placed by orthology)
* C2U38_22220 [MMAB] activates Cob(II)alamin by binding.
* Cobamide coenzyme activates C2U38_20755 [MUT].
* Cobamide coenzyme binds C2U38_20760 [MMAA].
* C2U38_20760 [MMAA] binds C2U38_20755 [MUT].

Genes
* C2U38_22220: cob(I)yrinic acid a,c-diamide adenosyltransferase [K00798; EC 2.5.1.17]
* C2U38_20760: methylmalonyl Co-A mutase-associated GTPase MeaB [K07588; EC 3.6.5.-]
* C2U38_20755: methylmalonyl-CoA mutase [K01847; EC 5.4.99.2]
* C2U38_24350: methionine synthase [K00548; EC 2.1.1.13]
